Biosynthesis of amino acids - Ureaplasma parvum serovar 3 SV3F4
KEGG pathway upr01230
Organism: Ureaplasma parvum serovar 3 SV3F4 (Prokaryotes > Bacteria > Mycoplasmatota > Ureaplasma)
The steps and any description are KEGG's general ones. This genome's genes are matched to them by orthology.
Only part of this genome's gene assignments is listed here.
Class: Pathway map

[Glycolysis, core module involving three-carbon compounds (module M00002, partly present)]
1) Glycerone phosphate <=> D-Glyceraldehyde 3-phosphate. D-Glyceraldehyde 3-phosphate <=> Glycerone phosphate (R01015, EC 5.3.1.1). Catalysed by triosephosphate isomerase (TIM): UP3_c0556.
2) D-Glyceraldehyde 3-phosphate <=> 3-Phospho-D-glyceroyl phosphate. Reaction R01061 or R01063.
3) 3-Phospho-D-glyceroyl phosphate <=> 3-Phospho-D-glycerate. ATP + 3-Phospho-D-glycerate <=> ADP + 3-Phospho-D-glyceroyl phosphate (R01512, EC 2.7.2.3). Catalysed by phosphoglycerate kinase: UP3_c0455.
4) 3-Phospho-D-glycerate <=> 2-Phospho-D-glycerate. 2-Phospho-D-glycerate <=> 3-Phospho-D-glycerate (R01518, EC 5.4.2.12). Catalysed by 2,3-bisphosphoglycerate-independent phosphoglycerate mutase: UP3_c0555.
5) 2-Phospho-D-glycerate <=> Phosphoenolpyruvate. 2-Phospho-D-glycerate <=> Phosphoenolpyruvate + H2O (R00658, EC 4.2.1.11). Catalysed by enolase 1/2/3: UP3_c0553.
6) Phosphoenolpyruvate => Pyruvate. ATP + Pyruvate <=> ADP + Phosphoenolpyruvate (R00200, EC 2.7.1.40). Catalysed by pyruvate kinase: UP3_c0551.

[Pentose phosphate pathway, non-oxidative phase, fructose-6P => ribose-5P (module M00007, partly present)]
1) D-Fructose 6-phosphate + D-Glyceraldehyde 3-phosphate <=> D-Erythrose 4-phosphate + D-Xylulose 5-phosphate (R01067, EC 2.2.1.1). Catalysed by transketolase: UP3_c0150.
2) D-Erythrose 4-phosphate + D-Fructose 6-phosphate <=> Sedoheptulose 7-phosphate + D-Glyceraldehyde 3-phosphate. Reaction R08575.
3) Sedoheptulose 7-phosphate + D-Glyceraldehyde 3-phosphate <=> D-Ribose 5-phosphate + D-Xylulose 5-phosphate (R01641, EC 2.2.1.1). Catalysed by transketolase: UP3_c0150.
4) D-Xylulose 5-phosphate <=> D-Ribulose 5-phosphate. D-Ribulose 5-phosphate <=> D-Xylulose 5-phosphate (R01529, EC 5.1.3.1). Catalysed by ribulose-phosphate 3-epimerase: UP3_c0290.
5) D-Ribulose 5-phosphate <=> D-Ribose 5-phosphate. D-Ribose 5-phosphate <=> D-Ribulose 5-phosphate (R01056, EC 5.3.1.6). Catalysed by ribose 5-phosphate isomerase B: UP3_c0127.

[Formaldehyde assimilation, ribulose monophosphate pathway (module M00345, partly present)]
1) D-Ribulose 5-phosphate + Formaldehyde <=> D-arabino-Hex-3-ulose 6-phosphate. Reaction R05338.
2) D-arabino-Hex-3-ulose 6-phosphate <=> D-Fructose 6-phosphate. Reaction R05339.
3) D-Fructose 6-phosphate <=> D-Fructose 1,6-bisphosphate. ATP + D-Fructose 6-phosphate <=> ADP + D-Fructose 1,6-bisphosphate (R00756, EC 2.7.1.11). Catalysed by 6-phosphofructokinase 1: UP3_c0552.
4) D-Fructose 1,6-bisphosphate <=> D-Glyceraldehyde 3-phosphate. D-Fructose 1,6-bisphosphate <=> Glycerone phosphate + D-Glyceraldehyde 3-phosphate (R01068, EC 4.1.2.13). Catalysed by fructose-bisphosphate aldolase, class II: UP3_c0141.

[Further reactions]
* L-Methionine => S-Adenosyl-L-methionine. Orthophosphate + Diphosphate + S-Adenosyl-L-methionine <=> ATP + L-Methionine + H2O (R00177, EC 2.5.1.6). Catalysed by S-adenosylmethionine synthetase: UP3_c0323.
* S-Adenosyl-L-homocysteine => S-Ribosyl-L-homocysteine. S-Adenosyl-L-homocysteine + H2O <=> S-Ribosyl-L-homocysteine + Adenine (R00194, EC 3.2.2.9). Catalysed by adenosylhomocysteine nucleosidase: UP3_c0276.
* D-Ribose 5-phosphate => 5-Phospho-alpha-D-ribose 1-diphosphate. ATP + D-Ribose 5-phosphate <=> AMP + 5-Phospho-alpha-D-ribose 1-diphosphate (R01049, EC 2.7.6.1). Catalysed by ribose-phosphate pyrophosphokinase: UP3_c0545.
* L-Aspartate => L-Asparagine. ATP + L-Aspartate + Ammonia <=> AMP + Diphosphate + L-Asparagine (R00483, EC 6.3.1.1). Catalysed by aspartate--ammonia ligase: UP3_c0371.

[Modules complete in this genome]
* PRPP biosynthesis, ribose-5P => PRPP (M00005)
